One subsystem of ModelinRefCondition_udp (SystemsBioinformatics/cbmpy), a genome-scale metabolic model of an organism or community that the file does not name: 19 reactions.
The model file names no subsystems; reactions are grouped by the subsystem or pathway that their identifiers have in BiGG, VMH, KEGG or MetaCyc, so a group may be only a fragment of its pathway.

- H+ + NADPH + Precorrin 6A => NADP+ + Precorrin 6B in the cytosol. precorrin-6A reductase (EC 1.3.1.54), no gene assigned.
- 2 S-Adenosyl-L-methionine + Precorrin 6B => 2 H+ + CO2 + 2 S-Adenosyl-L-homocysteine + Precorrin 8 in the cytosol. precorrin-6Y C5,15-methyltransferase (decarboxylating) (EC 2.1.1.132), no gene assigned.
- 2 ATP + H2O + 2 L-Glutamine + Reduced ferredoxin + Hydrogenobyrinate => 2 ADP + H+ + Diphosphate + 2 L-Glutamate + Oxidized ferredoxin + Hydrogenobyrinate a,c diamide in the cytosol. Hydrogenobyrinate  <=> Hydrogenobyrinate a,c diamide, no gene assigned.
- H+ + Chlorophyllide a + Phytyl diphosphate => Diphosphate + Chlorophyll a in the cytosol. chlorophyll a synthase (EC 2.5.1.62), no gene assigned.
- S-Adenosyl-L-methionine + dihydrosirohydrochlorin => H+ + S-Adenosyl-L-homocysteine + Precorrin 3 A in the cytosol. precorrin-2 C20-methyltransferase (EC 2.1.1.130), no gene assigned.
- H+ + 0.5 O2 + Precorrin 3 A => Precorrin 3B in the cytosol. Precorrin 3A + Oxygen <=> Precorrin 3B, no gene assigned.
- S-Adenosyl-L-methionine + Precorrin 3B => 3 H+ + S-Adenosyl-L-homocysteine + Precorrin 4 in the cytosol. precorrin-3B C17-methyltransferase (EC 2.1.1.131), no gene assigned.
- S-Adenosyl-L-methionine + Precorrin 4 => H+ + S-Adenosyl-L-homocysteine + Precorrin 5 in the cytosol. precorrin-4 C11-methyltransferase (EC 2.1.1.133), no gene assigned.
- ATP + H+ + Cob(I)yrinate a,c diamide => Adenosyl cobyrinate diamide + Inorganic triphosphate in the cytosol. cob(I)yrinic acid a,c-diamide adenosyltransferase (EC 2.5.1.17), no gene assigned.
- 4 H+ + Uroporphyrinogen I => 4 CO2 + Coproporphyrinogen I in the cytosol. uroporphyrinogen decarboxylase (uroporphyrinogen I) (EC 4.1.1.37), no gene assigned.
- ATP + H2O + Protoporphyrin + magnesium <=> ADP + 3 H+ + Phosphate + Magnesium protoporphyrin in the cytosol. Mg-protoporphyrin IX magnesium-lyase (EC 6.6.1.1), no gene assigned.
- S-Adenosyl-L-methionine + Magnesium protoporphyrin => S-Adenosyl-L-homocysteine + Magnesium protoporphyrin monomethyl ester in the cytosol. S-adenosyl-L-methionine_magnesium-protoporphyrin-IX O-methyltransferase (EC 2.1.1.11), no gene assigned.
- H2O + NADP+ + Magnesium protoporphyrin monomethyl ester => H+ + NADPH + 13(1)-Hydroxy-magnesium-protoporphyrin IX 13-monomethyl ester in the cytosol. magnesium-protoporphyrin-IX 13-monomethyl ester,NADPH_h2o oxidoreductase (hydroxylating), no gene assigned.
- H+ + O2 + NADPH + 13(1)-Hydroxy-magnesium-protoporphyrin IX 13-monomethyl ester => 2 H2O + NADP+ + 13(1)-Oxo-magnesium-protoporphyrin IX 13-monomethyl ester in the cytosol. magnesium-protoporphyrin-IX 13-monomethyl ester,NADPH_oxygen oxidoreductase (hydroxylating) (EC 1.14.13.81), no gene assigned.
- H+ + O2 + NADPH + 13(1)-Oxo-magnesium-protoporphyrin IX 13-monomethyl ester => 2 H2O + NADP+ + Divinylprotochlorophyllide in the cytosol. magnesium-protoporphyrin-IX 13-monomethyl ester NADPH_oxygen oxidoreductase (hydroxylating) (EC 1.14.13.81), no gene assigned.
- H+ + NADPH + Divinylprotochlorophyllide => NADP+ + Protochlorophyllide in the cytosol. divinyl protochlorophyllide a 8-vinyl-reductase (EC 1.3.1.75), no gene assigned.
- NADP+ + 13(1)-Oxo-magnesium-protoporphyrin IX 13-monomethyl ester => H+ + NADPH + Divinylprotochlorophyllide in the cytosol. magnesium-protoporphyrin-IX 13-monomethyl ester,NADPH, no gene assigned.
- NADP+ + 13(1)-Hydroxy-magnesium-protoporphyrin IX 13-monomethyl ester => H+ + NADPH + 13(1)-Oxo-magnesium-protoporphyrin IX 13-monomethyl ester in the cytosol. magnesium-protoporphyrin-IX 13-monomethyl ester,NADPH, no gene assigned.
- H+ + O2 + NADPH + Magnesium protoporphyrin monomethyl ester => H2O + NADP+ + 13(1)-Hydroxy-magnesium-protoporphyrin IX 13-monomethyl ester in the cytosol. magnesium-protoporphyrin-IX 13-monomethyl ester,NADPH_oxygen oxidoreductase (hydroxylating) (EC 1.14.13.81), no gene assigned.

Subsystem: Porphyrin and chlorophyll metabolism